Cardiolipin Biosynthesis CL(10:0/16:0/18:0/a-21:0) (SMP0178179)

Organism: Homo sapiens
Category: Metabolic

Summary
Cardiolipin (CL) is an important component of the inner mitochondrial membrane where it constitutes about 20% of the total lipid composition. It is essential for the optimal function of numerous enzymes that are involved in mitochondrial energy metabolism (Wikipedia). Cardiolipin biosynthesis occurs mainly in the mitochondria, but there also exists an alternative synthesis route for CDP-diacylglycerol that takes place in the endoplasmic reticulum. This second route may supplement this pathway. All membrane-localized enzymes are coloured dark green in the image. First, dihydroxyacetone phosphate (or glycerone phosphate) from glycolysis is used by the cytosolic enzyme glycerol-3-phosphate dehydrogenase [NAD(+)] to synthesize sn-glycerol 3-phosphate. Second, the mitochondrial outer membrane enzyme glycerol-3-phosphate acyltransferase esterifies an acyl-group to the sn-1 position of sn-glycerol 3-phosphate to form 1-acyl-sn-glycerol 3-phosphate (lysophosphatidic acid or LPA). Third, the enzyme 1-acyl-sn-glycerol-3-phosphate acyltransferase converts LPA into phosphatidic acid (PA or 1,2-diacyl-sn-glycerol 3-phosphate) by esterifying an acyl-group to the sn-2 position of the glycerol backbone. PA is then transferred to the inner mitochondrial membrane to continue cardiolipin synthesis. Fourth, magnesium-dependent phosphatidate cytidylyltransferase catalyzes the conversion of PA into CDP-diacylglycerol. Fifth, CDP-diacylglycerol--glycerol-3-phosphate 3-phosphatidyltransferase synthesizes phosphatidylglycerophosphate (PGP). Sixth, phosphatidylglycerophosphatase and protein-tyrosine phosphatase dephosphorylates PGP to form phosphatidylglycerol (PG). Last, cardiolipin synthase catalyzes the synthesis of cardiolipin by transferring a phosphatidyl group from a second CDP-diacylglycerol to PG. It requires a divalent metal cation cofactor.

References
PMID 16678169, PMID 21173190, PMID 22409430, PMID 18238778, PMID 16460752, PMID 24549054, PMID 7772607, PMID 14702039, PMID 17974005